Membrane bioenergetics in an organism or community that the file does not name
Subsystem of P1_F7 (Mvgnu/glyclact), a genome-scale metabolic model of an organism or community that the file does not name. It holds 6 reactions and 16 genes.
The model file names no subsystems; reactions are grouped by the subsystem or pathway that their identifiers have in BiGG, VMH, KEGG or MetaCyc, so a group may be only a fragment of its pathway.

1. FMN reductase  NADPH dependent (FMNRy)
   FMN C17H19N4O9P + H+ + Nicotinamide adenine dinucleotide phosphate - reduced -> Flavin mononucleotide reduced C17H21N4O9P + Nicotinamide adenine dinucleotide phosphate  (cytosol)
   Genes: GPOEDKCD_01325
   MetaNetX MNXR99608

2. Heme O synthase (HEMEOS_1), EC 2.5.1.-
   Farnesyl diphosphate + H2O + Protoheme -> Heme O C49H56FeN4O5 + Diphosphate  (cytosol)
   Genes: GPOEDKCD_01645
   Rhea 28070, 28071; KEGG R07411; MetaNetX MNXR100596

3. Menaquinol oxidase  71 protons (CYTB_B2)
   2 H+ [cytosol] + Menaquinol 7 [cytosol] + 0.5 O2 [cytosol] -> H2O [cytosol] + 2 H+ [extracellular space] + Menaquinone 7 [cytosol]
   Genes: (GPOEDKCD_00666 and GPOEDKCD_00667) or (GPOEDKCD_01263 and GPOEDKCD_01264) or (GPOEDKCD_01265 and GPOEDKCD_01266)
   MetaNetX MNXR97037

4. NADH dehydrogenase  Menaquinone 7  no proton (NADH4)
   H+ + Menaquinone 7 + Nicotinamide adenine dinucleotide - reduced -> Menaquinol 7 + Nicotinamide adenine dinucleotide  (cytosol)
   Genes: GPOEDKCD_03129 or GPOEDKCD_03138
   Rhea 35559, 35560; MetaNetX MNXR101871

5. Menauinol oxidase  72 protons (CYTB_B3)
   4 H+ [cytosol] + Menaquinol 7 [cytosol] + 0.5 O2 [cytosol] -> H2O [cytosol] + 4 H+ [extracellular space] + Menaquinone 7 [cytosol]
   Genes: GPOEDKCD_01319 and GPOEDKCD_01320 and GPOEDKCD_01321 and GPOEDKCD_01322
   MetaNetX MNXR97038

6. Nitrate reductase (NTR3B)
   2 H+ [cytosol] + Menaquinol 7 [cytosol] + Nitrate [cytosol] -> H2O [cytosol] + 2 H+ [extracellular space] + Menaquinone 7 [cytosol] + Nitrite [cytosol]
   Genes: GPOEDKCD_02256 and GPOEDKCD_02257
   MetaNetX MNXR102059